Cardiolipin Biosynthesis CL(18:2(9Z,12Z)/20:0/20:1(13Z)/20:1(13Z)) (SMP0081996, PW083012)

Organism: Arabidopsis thaliana
Category: Metabolite Pathway / Metabolic

Summary
Cardiolipin (CL) is an important component of the inner mitochondrial membrane, and it is essential for the optimal function of numerous enzymes that are involved in mitochondrial energy metabolism (Wikipedia). Cardiolipin biosynthesis occurs mainly in the mitochondria. All membrane-localized enzymes are coloured dark green in the image. First, dihydroxyacetone phosphate (or glycerone phosphate) from glycolysis is used by the chloroplastic enzyme glycerol-3-phosphate dehydrogenase [NAD(+)] to synthesize sn-glycerol 3-phosphate. Second, the mitochondrial enzyme glycerol-3-phosphate acyltransferase esterifies an acyl-group to the sn-1 position of sn-glycerol 3-phosphate to form 1-acyl-sn-glycerol 3-phosphate (lysophosphatidic acid or LPA). Third, the enzyme 1-acyl-sn-glycerol-3-phosphate acyltransferase converts LPA into phosphatidic acid (PA or 1,2-diacyl-sn-glycerol 3-phosphate) by esterifying an acyl-group to the sn-2 position of the glycerol backbone. PA is then transferred to the inner mitochondrial membrane to continue cardiolipin synthesis. Fourth, magnesium-dependent phosphatidate cytidylyltransferase catalyzes the conversion of PA into CDP-diacylglycerol. Fifth, CDP-diacylglycerol--glycerol-3-phosphate 3-phosphatidyltransferase synthesizes phosphatidylglycerophosphate (PGP). Sixth, phosphatidylglycerophosphatase and protein-tyrosine phosphatase dephosphorylates PGP to form phosphatidylglycerol (PG). Last, cardiolipin synthase catalyzes the synthesis of cardiolipin by transferring a phosphatidyl group from a second CDP-diacylglycerol to PG. It requires a divalent metal cation cofactor.

Reactions
1. NADH + Dihydroxyacetone phosphate + Hydrogen Ion => NAD + Glycerol 3-phosphate; catalysed by Glycerol-3-phosphate dehydrogenase [NAD(+)], chloroplastic (DHAPRD)
2. Linoleoyl-CoA + Glycerol 3-phosphate => Coenzyme A + LPA(18:2(9Z,12Z)/0:0); catalysed by glycerol-3-phosphate acyltransferase 1 (GPAT1)
3. Eicosanoyl-CoA + LPA(18:2(9Z,12Z)/0:0) => Coenzyme A + PA(18:2(9Z,12Z)/20:0); catalysed by 1-acyl-sn-glycerol-3-phosphate acyltransferase 3 (LPAT3)
4. Transport: PA(18:2(9Z,12Z)/20:0) [Mitochondrial Outer Membrane] => PA(18:2(9Z,12Z)/20:0) [Mitochondrial Inner Membrane]
5. PA(18:2(9Z,12Z)/20:0) + Cytidine triphosphate => CDP-DG(18:2(9Z,12Z)/20:0) + Pyrophosphate; catalysed by Phosphatidate cytidylyltransferase 1 (CDS1); EC 2.7.7.41
6. CDP-DG(18:2(9Z,12Z)/20:0) + Glycerol 3-phosphate => PGP(18:2(9Z,12Z)/20:0) + Cytidine monophosphate; catalysed by CDP-diacylglycerol--glycerol-3-phosphate 3-phosphatidyltransferase 1, chloroplastic (PGP1); EC 2.7.8.5
7. PGP(18:2(9Z,12Z)/20:0) + Water => PG(18:2(9Z,12Z)/20:0) + Phosphate; catalysed by Putative dual specificity protein phosphatase DSP8 (AT2G35680)
8. PG(18:2(9Z,12Z)/20:0) + CDP-DG(20:1(13Z)/20:1(13Z)) => Cytidine monophosphate + CL(18:2(9Z,12Z)/20:0/20:1(13Z)/20:1(13Z)); catalysed by Cardiolipin synthase (CMP-forming), mitochondrial (CLS)

Linked pathways
Glycolysis via Dihydroxyacetone phosphate

Proteins
Cardiolipin synthase (CMP-forming), mitochondrial (CLS, Q93YW7); Phosphatidate cytidylyltransferase 1 (CDS1, O04928); 1-acyl-sn-glycerol-3-phosphate acyltransferase 3 (LPAT3, Q9SYC8); Putative dual specificity protein phosphatase DSP8 (AT2G35680, Q9ZQP1); glycerol-3-phosphate acyltransferase 1 (GPAT1, Q9SHJ5); CDP-diacylglycerol--glycerol-3-phosphate 3-phosphatidyltransferase 1, chloroplastic (PGP1, O80952); Glycerol-3-phosphate dehydrogenase [NAD(+)] 1, chloroplastic (DHAPRD, Q9SCX9)

Metabolites
CDP-DG(18:2(9Z,12Z)/20:0); CDP-DG(20:1(13Z)/20:1(13Z)); CL(18:2(9Z,12Z)/20:0/20:1(13Z)/20:1(13Z)); Coenzyme A; Cytidine monophosphate; Cytidine triphosphate; Dihydroxyacetone phosphate; Eicosanoyl-CoA; Glycerol 3-phosphate; Hydrogen Ion; LPA(18:2(9Z,12Z)/0:0); Linoleoyl-CoA; NAD; NADH; PA(18:2(9Z,12Z)/20:0); PG(18:2(9Z,12Z)/20:0); PGP(18:2(9Z,12Z)/20:0); Phosphate; Pyrophosphate; Water

References
PMID 22409430, PMID 22303259, PMID 9628582, PMID 27862469, PMID 14593172, PMID 12897259, PMID 11130712, PMID 14993207, PMID 9085581, PMID 12068104, PMID 10617197